AGORA2 Salmonella enterica subsp enterica serovar Agona str SH10GFN094: Pentose phosphate pathway
Organism: Salmonella enterica subsp enterica serovar Agona str SH10GFN094
30 reactions and 55 genes.

reaction | equation | compartment | EC | gene rule | PMID
5DGLCNR: 5-dehydro-D-gluconate reductase | 5-Dehydro-D-gluconate + proton + Nicotinamide adenine dinucleotide phosphate - reduced <-> D-gluconate + Nicotinamide adenine dinucleotide phosphate | cytosol | 1.1.1.69 | (F515_RS29195 or F515_RS42355) or (WP_000998688.1 or WP_000125688.1) | -
G15LACH: D-Glucono-1,5-lactone lactonohydrolase | Gluconolactone + Water <-> D-gluconate + proton | cytosol | 3.1.1.17 | WP_000210991.1 | -
GLCND: Gluconate dehydratase | D-gluconate -> 2-Dehydro-3-deoxy-D-gluconate + Water | cytosol | 4.2.1.39 | WP_001273722.1 or F515_RS37510 | -
GNK: gluconokinase | ATP + D-gluconate -> 6-Phospho-D-gluconate + ADP + proton | cytosol | 2.7.1.12 | (WP_000108340.1 or F515_RS29185 or F515_RS44960) or (F515_RS44960 or WP_000108340.1 or F515_RS29185) | -
EDD: 6-phosphogluconate dehydratase | 6-Phospho-D-gluconate -> 2-Dehydro-3-deoxy-D-gluconate 6-phosphate + Water | cytosol | 4.2.1.12 | 1262654.4.4130_2.peg | -
EDA: 2-dehydro-3-deoxy-phosphogluconate aldolase | 2-Dehydro-3-deoxy-D-gluconate 6-phosphate -> Glyceraldehyde 3-phosphate + Pyruvate | cytosol | 4.1.2.14 | - | -
TALA: Transaldolase | Glyceraldehyde 3-phosphate + Sedoheptulose 7-phosphate <-> D-Erythrose 4-phosphate + D-Fructose 6-phosphate | cytosol | 2.2.1.2 | 1262654.4.1455_41.peg or 1262654.4.3101_41.peg | -
FBA3: Sedoheptulose 1,7-bisphosphate D-glyceraldehyde-3-phosphate-lyase | Sedoheptulose 1,7-bisphosphate <-> Dihydroxyacetone phosphate + D-Erythrose 4-phosphate | cytosol | 4.1.2.13 | F515_RS34140 or F515_RS27255 | -
TKT2: Transketolase | D-Erythrose 4-phosphate + D-xylulose 5-phosphate(2-) <-> D-Fructose 6-phosphate + Glyceraldehyde 3-phosphate | cytosol | 2.2.1.1 | 1262654.4.2097_42.peg or 1262654.4.3100_42.peg or 1262654.4.3232_44.peg or 1262654.4.3233_44.peg or 1262654.4.3234_43.peg | -
TDPGAT: D-xylulose-5-phosphate:thiamin diphosphate glycolaldehydetransferase | proton + Thiamine diphosphate + D-xylulose 5-phosphate(2-) <-> alpha,beta-Dihydroxyethyl-ThDP + Glyceraldehyde 3-phosphate | cytosol | - | WP_000006778.1 | -
TKT1: Transketolase | alpha-D-Ribose 5-phosphate + D-xylulose 5-phosphate(2-) <-> Glyceraldehyde 3-phosphate + Sedoheptulose 7-phosphate | cytosol | 2.2.1.1 | 1262654.4.2097_42.peg or 1262654.4.3100_42.peg or 1262654.4.3232_44.peg or 1262654.4.3233_44.peg or 1262654.4.3234_43.peg | -
PFK_3: ATPSedoheptulose 7-phosphate 1-phosphotransferase | ATP + Sedoheptulose 7-phosphate -> ADP + proton + Sedoheptulose 1,7-bisphosphate | cytosol | 2.7.1.11 | F515_RS28370 | -
GND: Phosphogluconate Dehydrogenase | 6-Phospho-D-gluconate + Nicotinamide adenine dinucleotide phosphate -> Carbon dioxide + Nicotinamide adenine dinucleotide phosphate - reduced + D-ribulose 5-phosphate(2-) | cytosol | 1.1.1.351, 1.1.1.44 | 1262654.4.564_18.peg | -
RPE: Ribulose 5-Phosphate 3-Epimerase | D-ribulose 5-phosphate(2-) <-> D-xylulose 5-phosphate(2-) | cytosol | 5.1.3.1 | (WP_000816286.1 or F515_RS46545 or F515_RS28455) or (WP_001747576.1 or F515_RS26980) | -
RPI: Ribose-5-Phosphate Isomerase | alpha-D-Ribose 5-phosphate <-> D-ribulose 5-phosphate(2-) | cytosol | 5.3.1.6 | F515_RS34165 or WP_000189741.1 | -
DRBK: Deoxyribokinase | ATP + 2-deoxy-D-ribose -> 2-deoxy-D-ribose 5-phosphate(2-) + ADP + proton | cytosol | 2.7.1.15 | WP_001520529.1 or F515_RS46180 or F515_RS38020 or WP_000350272.1 or WP_000844730.1 | -
DRPA: Deoxyribose-Phosphate Aldolase | 2-deoxy-D-ribose 5-phosphate(2-) -> Acetaldehyde + Glyceraldehyde 3-phosphate | cytosol | 4.1.2.4 | - | -
r0570: 2-Deoxy-D-Ribose 1-Phosphate 1, 5-Phosphomutase Ec:5.4.2.7 | 2-Deoxy-D-ribose 1-phosphate <-> 2-deoxy-D-ribose 5-phosphate(2-) | cytosol | 5.4.2.7 | (F515_RS30865 or WP_000816454.1) or F515_RS29910 | -
G6PDH2: glucose 6-phosphate dehydrogenase | D-Glucose 6-phosphate + Nicotinamide adenine dinucleotide phosphate -> 6-phospho-D-glucono-1,5-lactone + proton + Nicotinamide adenine dinucleotide phosphate - reduced | cytosol | - | F515_RS43650 or (WP_000301711.1 or WP_000240837.1) | -
PGL: 6-Phosphogluconolactonase | 6-phospho-D-glucono-1,5-lactone + Water -> 6-Phospho-D-gluconate + proton | cytosol | 3.1.1.31 | 1262654.4.762_32.peg | -
GLCDepp: Glucose dehydrogenase (ubiquinone-8 as acceptor), periplasmatic | D-glucose [periplasm] + Water [periplasm] + Ubiquinone-8 [cytosol] -> D-gluconate [periplasm] + proton [periplasm] + Ubiquinol-8 [cytosol] | several | - | - | -
HMR_9800: ATP:Sedoheptulose 1-Phosphotransferase | Sedoheptulose + ATP <-> Sedoheptulose 1-phosphate + ADP + proton | cytosol | 2.7.1.3 | F515_RS24475 | -
IDOND: L-idonate 5-dehydrogenase | 5-Dehydro-D-gluconate + proton + Nicotinamide adenine dinucleotide - reduced <-> L-Idonate + Nicotinamide adenine dinucleotide | cytosol | 1.1.1.264 | (WP_000453362.1 or F515_RS42365 or F515_RS29190 or WP_001131634.1) or (F515_RS42365 or F515_RS29190 or WP_001131634.1 or WP_000453362.1) | -
IDOND2: L-indonate 5-dehydrogenase (NADP) | 5-Dehydro-D-gluconate + proton + Nicotinamide adenine dinucleotide phosphate - reduced -> L-Idonate + Nicotinamide adenine dinucleotide phosphate | cytosol | 1.1.1.264 | (WP_000453362.1 or WP_001131634.1 or F515_RS42365 or F515_RS29190) or (WP_001131634.1 or F515_RS29190 or F515_RS42365 or WP_000453362.1) | -
PPM: Phosphopentomutase | alpha-D-Ribose 1-phosphate <-> alpha-D-Ribose 5-phosphate | cytosol | 5.4.2.-, 5.4.2.2, 5.4.2.7 | (F515_RS30865 or WP_000816454.1) or F515_RS29910 | -
PRPPS: Phosphoribosylpyrophosphate Synthetase | ATP + alpha-D-Ribose 5-phosphate <-> AMP + proton + 5-Phospho-alpha-D-ribose 1-diphosphate | cytosol | 2.7.6.1 | (F515_RS43160 or WP_001518537.1) or WP_000226841.1 | -
RBK: Ribokinase | ATP + D-ribose -> ADP + proton + alpha-D-Ribose 5-phosphate | cytosol | 2.7.1.15 | F515_RS38020 or F515_RS46180 or WP_001520529.1 or WP_000844730.1 or WP_000350272.1 | -
RBK_D: D-Ribulokinase | ATP + D-ribulose -> ADP + proton + D-ribulose 5-phosphate(2-) | cytosol | 2.7.1.47 | (WP_000951827.1 or F515_RS36590) or (WP_001182167.1 or F515_RS27285) | -
RBK_L1: L-ribulokinase (L-ribulose) | ATP + L-Ribulose -> ADP + proton + L-Ribulose 5-phosphate | cytosol | 2.7.1.16 | WP_000951827.1 or F515_RS36590 | -
XYLK: Xylulokinase | ATP + D-xylulose -> ADP + proton + D-xylulose 5-phosphate(2-) | cytosol | 2.7.1.17 | F515_RS44375 | -

Genes: F515_RS29195, F515_RS42355, WP_000998688.1, WP_000125688.1, WP_001520529.1, F515_RS46180, F515_RS38020, WP_000350272.1, WP_000844730.1, 1262654.4.4130_2.peg, F515_RS34140, F515_RS27255, WP_000210991.1, F515_RS43650, WP_000301711.1, WP_000240837.1, WP_001273722.1, F515_RS37510, 1262654.4.564_18.peg, WP_000108340.1, F515_RS29185, F515_RS44960, F515_RS24475, WP_000453362.1, F515_RS42365, F515_RS29190, WP_001131634.1, F515_RS28370, 1262654.4.762_32.peg, F515_RS30865, WP_000816454.1, F515_RS29910, F515_RS43160, WP_001518537.1, WP_000226841.1, WP_000951827.1, F515_RS36590, WP_001182167.1, F515_RS27285, WP_000816286.1, F515_RS46545, F515_RS28455, WP_001747576.1, F515_RS26980, F515_RS34165, WP_000189741.1, 1262654.4.1455_41.peg, 1262654.4.3101_41.peg, WP_000006778.1, 1262654.4.2097_42.peg, 1262654.4.3100_42.peg, 1262654.4.3232_44.peg, 1262654.4.3233_44.peg, 1262654.4.3234_43.peg, F515_RS44375